One subsystem of Model Exported from COBRA Toolbox (emilpaulitz/PCM), a genome-scale metabolic model of an organism or community that the file does not name: 8 reactions and 2 genes.

- L-Tryptophan [chloroplast] => L-Tryptophan [cytosol] + Melatonin biosynthesis ex-/import constraint [chloroplast]. transport of tryptophan, no gene assigned.
- 5-Methoxytryptamine [cytosol] + Melatonin biosynthesis ex-/import constraint [chloroplast] => 5-Methoxytryptamine [chloroplast]. transport of 5-methoxytryptamine, no gene assigned.
- [FA0705] CoA 2:0 [Acetyl coenzyme A] + 5-Methoxytryptamine + 0.607485 prot_Q7X9V3 => Melatonin + CoA in the chloroplast. SNAT reaction producing melatonin, encoded by At1g32070.
- Melatonin [chloroplast] => Melatonin [cytosol] + Melatonin precursor export pseudo metabolite [chloroplast]. transport of melatonin, no gene assigned.
- Serotonin [cytosol] + Melatonin biosynthesis ex-/import constraint [chloroplast] => Serotonin [chloroplast]. transport of serotonin, no gene assigned.
- [FA0705] CoA 2:0 [Acetyl coenzyme A] + Serotonin + 0.234352 prot_Q9C666 => N-Acetylserotonin + CoA in the chloroplast. acetyl-CoA:aralkylamine N-acetyltransferase (EC 2.3.1.87), encoded by At1g26220. Imported from aragem model, gpr from Uniprot
- N-Acetylserotonin [chloroplast] => N-Acetylserotonin [cytosol] + Melatonin precursor export pseudo metabolite [chloroplast]. transport of N-Acetylserotonin, no gene assigned.
- [FA0705] CoA 2:0 [Acetyl coenzyme A] + Serotonin + 0.307261 prot_Q7X9V3 => N-Acetylserotonin + CoA in the chloroplast. acetyl-CoA:aralkylamine N-acetyltransferase (EC 2.3.1.87), encoded by At1g32070. Imported from aragem model, gpr from Uniprot

Subsystem: MetaCyc:serotonin and melatonin biosynthesis II